# RNA degradation - Mannheimia haemolytica USDA-ARS-USMARC-184
KEGG pathway mhat03018
Organism: Mannheimia haemolytica USDA-ARS-USMARC-184 (Prokaryotes > Bacteria > other Gammaproteobacteria > Mannheimia)
Projected from a reference pathway through KEGG orthologs, so not all of it need apply to this organism.
Class: Genetic Information Processing > Folding, sorting and degradation

The correct processing, quality control and turnover of cellular RNA molecules are critical to many aspects in the expression of genetic information. In eukaryotes, two major pathways of mRNA decay exist and both pathways are initiated by poly(A) shortening of the mRNA. In the 5' to 3' pathway, this is followed by decapping which then permits the 5' to 3' exonucleolytic degradation of transcripts. In the 3' to 5' pathway, the exosome, a large multisubunit complex, plays a key role. The exosome exists in archaeal cells, too. In bacteria, endoribonuclease E, a key enzyme involved in RNA decay and processing, organizes a protein complex called degradosome. RNase E or R interacts with the phosphate-dependent exoribonuclease polynucleotide phosphorylase, DEAD-box helicases, and additional factors in the RNA-degrading complex.

Genes:
- pfkA (B824_17310): 6-phosphofructokinase [K00850; EC 2.7.1.11]
- pnp (B824_12410): polyribonucleotide nucleotidyltransferase [K00962; EC 2.7.7.8]
- pcnB (B824_19060): polynucleotide adenylyltransferase PcnB [K00970; EC 2.7.7.19]
- eno (B824_8000): phosphopyruvate hydratase [K01689; EC 4.2.1.11]
- rho (B824_17910): transcription termination factor Rho [K03628]
- recQ (B824_8280): DNA helicase RecQ [K03654; EC 5.6.2.4]
- hfq (B824_4130): host factor-I protein [K03666]
- rhlB (B824_16370): ATP-dependent RNA helicase RhlB [K03732; EC 5.6.2.7]
- dnaK (B824_5360): molecular chaperone DnaK [K04043]
- groL (B824_17090): chaperonin GroEL [K04077; EC 5.6.1.7]
- B824_12390: ATP-dependent RNA helicase [K05592; EC 5.6.2.7]
- rne (B824_6000): ribonuclease E [K08300; EC 3.1.26.12]
- rppH (B824_3840): putative (di)nucleoside polyphosphate hydrolase [K08311; EC 3.6.1.-]
- rnr (B824_5930): ribonuclease R [K12573; EC 3.1.13.1]
